AGORA2 Staphylococcus epidermidis VCU041: Nucleotide salvage pathway
Organism: Staphylococcus epidermidis VCU041
4 reactions and 7 genes.

reaction | equation | compartment | EC | gene rule | PMID
Adenine Phosphoribosyltransferase | Adenine + 5-Phospho-alpha-D-ribose 1-diphosphate => AMP + Diphosphate | cytosol | 2.4.2.7, 2.4.2.8 | SEVCU041_RS10815 or EQW00_RS06090 | -
Guanine Phosphoribosyltransferase | Guanine + 5-Phospho-alpha-D-ribose 1-diphosphate => GMP + Diphosphate | cytosol | 2.4.2.22, 2.4.2.7, 2.4.2.8 | hpt or SEVCU041_RS10055 | -
Hypoxanthine Phosphoribosyltransferase (Hypoxanthine) | Hypoxanthine + 5-Phospho-alpha-D-ribose 1-diphosphate => IMP + Diphosphate | cytosol | 2.4.2.8 | SEVCU041_RS10055 or hpt | -
uracil phosphoribosyltransferase | 5-Phospho-alpha-D-ribose 1-diphosphate + uracil => Diphosphate + UMP | cytosol | 2.4.2.9 | (SEVCU041_RS02570 or SEVCU041_RS08715 or upp) and SEVCU041_RS02570 | -